One subsystem of AGORA2 Escherichia coli DEC3D, a genome-scale metabolic model of Escherichia coli DEC3D, version 2.01: 18 reactions and 33 genes.

reaction | equation | compartment | EC | gene rule | PMID
2-Hydroxybutyrate:NAD+ Oxidoreductase | 2-Hydroxybutyrate + Nicotinamide adenine dinucleotide <-> 2-Oxobutanoate + proton + Nicotinamide adenine dinucleotide - reduced | cytosol | 1.1.1.27 | BC43_RS04355 | -
2-Oxobutanoate formate lyase | 2-Oxobutanoate + Coenzyme A -> Formate + Propanoyl-CoA | cytosol | 2.3.1.54 | (BC43_RS06875 or BC43_RS02940 or BC43_RS19985) or BC43_RS06875 | -
2-Methylcitrate Synthase | Water + Oxaloacetate + Propanoyl-CoA -> 2-methylcitrate(3-) + Coenzyme A + proton | cytosol | 2.3.3.5 | (WP_001285914.1 or BC43_RS22780) or BC43_RS02805 | -
2-methylcitrate dehydratase | 2-methylcitrate(3-) -> (Z)-but-2-ene-1,2,3-tricarboxylate + Water | cytosol | 4.2.1.79 | WP_001275870.1 or BC43_RS22775 | -
2-methylisocitrate dehydratase | (Z)-but-2-ene-1,2,3-tricarboxylate + Water -> (2S,3R)-3-hydroxybutane-1,2,3-tricarboxylate | cytosol | 4.2.1.99 | - | -
methylisocitrate lyase | (2S,3R)-3-hydroxybutane-1,2,3-tricarboxylate <-> Pyruvate + Succinate | cytosol | 4.1.3.30 | WP_000052201.1 or BC43_RS22785 | -
Malonyl CoA pyruvate carboxytransferase | Malonyl-CoA + Pyruvate <-> Acetyl-CoA + Oxaloacetate | cytosol | - | BC43_RS01620 | -
S 2 Methyl 3 oxopropanoyl CoA pyruvate carboxyltransferase | (S)-methylmalonyl-CoA(5-) + Pyruvate <-> Oxaloacetate + Propanoyl-CoA | cytosol | - | BC43_RS01620 | -
Propanoyl-CoA:acetyl-CoA C-acyltransferase | choloyl-CoA(4-) + Propanoyl-CoA <-> 3alpha,7alpha,12alpha-trihydroxy-24-oxo-5beta-cholestan-26-oyl-CoA(4-) + Coenzyme A | cytosol | - | WP_001301800.1 or BC43_RS22735 | -
Phosphate acetyltransferase | hydrogenphosphate + Propanoyl-CoA -> Coenzyme A + Propanoyl phosphate | cytosol | 2.3.1.8 | WP_000582946.1 or BC43_RS10730 or WP_000086716.1 | -
Propionate kinase | ADP + Propanoyl phosphate <-> ATP + Propionate | cytosol | 2.7.2.1 | (WP_000095707.1 or BC43_RS10735 or BC43_RS06870) or (BC43_RS06870 or WP_001301837.1) or (WP_001301837.1 or BC43_RS06870) | -
Acetate Coenzyme A Ligase (ADP-Forming) | ATP + Coenzyme A + Propionate -> ADP + hydrogenphosphate + Propanoyl-CoA | cytosol | 6.2.1.13 | (WP_000010271.1 or BC43_RS22770) and (BC43_RS02495 or WP_000078217.1) | -
Acetyl Coenzyme A Synthase (Propionate) | ATP + Coenzyme A + Propionate -> AMP + Propanoyl-CoA + Diphosphate | cytosol | 6.2.1.17 | WP_000010271.1 or BC43_RS22770 | -
3-Hydroxypropionate Dehydrogenase | 3-hydroxypropionate + Nicotinamide adenine dinucleotide <-> proton + 3-oxopropanoate + Nicotinamide adenine dinucleotide - reduced | cytosol | 1.1.1.59 | BC43_RS16650 | -
3-Oxopropanoate:NADP+ oxidoreductase (decarboxylating, CoA-acetylating) | Coenzyme A + 3-oxopropanoate + Nicotinamide adenine dinucleotide phosphate <-> proton + Malonyl-CoA + Nicotinamide adenine dinucleotide phosphate - reduced | cytosol | - | BC43_RS05380 or WP_000799956.1 | -
Acetoacetyl Coenzyme A:Acetate Coa-Transferase | Acetoacetate + ATP + Coenzyme A -> Acetoacetyl-CoA + AMP + Diphosphate | cytosol | 6.2.1.16 | unknown gene and (BC43_RS13975 or WP_032102015.1) | -
ATP:branched-chain-fatty-acid 1-phosphotransferase | ATP + proton + Isobutyrate, 2-Methylpropanoate <-> 2-Methylpropanoyl phosphate + ADP | cytosol | - | WP_001290322.1 | -
Methylmalonyl-CoA mutase | Succinyl-CoA <-> (R)-methylmalonyl-CoA(5-) | cytosol | 5.4.99.2 | BC43_RS07845 or WP_000064252.1 | -

Subsystem: Propanoate metabolism